One subsystem of AGORA2 Enterococcus faecalis YI6 1, a genome-scale metabolic model of Enterococcus faecalis YI6 1, version 2.01: 24 reactions and 18 genes.

1. Deoxyribokinase, EC 2.7.1.15
   ATP + 2-deoxy-D-ribose -> 2-deoxy-D-ribose 5-phosphate(2-) + ADP + H+  (cytosol)
   Genes: UMS_RS16745

2. 2-Deoxy-D-ribose-5-phosphate acetaldehyde-lyase, EC 4.1.2.4
   2-deoxy-D-ribose 5-phosphate(2-) <-> Acetaldehyde + Glyceraldehyde 3-phosphate  (cytosol)
   Genes: UMS_RS04620

3. Transaldolase, EC 2.2.1.2
   Glyceraldehyde 3-phosphate + Sedoheptulose 7-phosphate <-> D-Erythrose 4-phosphate + D-Fructose 6-phosphate  (cytosol)
   Genes: 1158667.3.15_41.peg

4. Sedoheptulose 1,7-bisphosphate D-glyceraldehyde-3-phosphate-lyase, EC 4.1.2.13
   Sedoheptulose 1,7-bisphosphate <-> Dihydroxyacetone phosphate + D-Erythrose 4-phosphate  (cytosol)
   Genes: UMS_RS09315

5. Transketolase, EC 2.2.1.1
   D-Erythrose 4-phosphate + D-xylulose 5-phosphate(2-) <-> D-Fructose 6-phosphate + Glyceraldehyde 3-phosphate  (cytosol)
   Genes: 1158667.3.1468_42.peg

6. Transketolase, EC 2.2.1.1
   alpha-D-Ribose 5-phosphate + D-xylulose 5-phosphate(2-) <-> Glyceraldehyde 3-phosphate + Sedoheptulose 7-phosphate  (cytosol)
   Genes: 1158667.3.1468_42.peg

7. ATPSedoheptulose 7-phosphate 1-phosphotransferase, EC 2.7.1.11
   ATP + Sedoheptulose 7-phosphate -> ADP + H+ + Sedoheptulose 1,7-bisphosphate  (cytosol)
   Genes: UMS_RS08630

8. 2-Deoxy-D-Ribose 1-Phosphate 1, 5-Phosphomutase Ec:5.4.2.7
   2-Deoxy-D-ribose 1-phosphate <-> 2-deoxy-D-ribose 5-phosphate(2-)  (cytosol)
   Genes: UMS_RS04665

9. beta-D-Glucose-6-phosphateNADP+ 1-oxoreductase, EC 1.1.1.49
   beta-D-glucose 6-phosphate + NADP+ <-> 6-phospho-D-glucono-1,5-lactone + H+ + NADPH  (cytosol)
   Genes: 1158667.3.981_46.peg

10. 6-Phosphogluconolactonase, EC 3.1.1.31
   6-phospho-D-glucono-1,5-lactone + H2O -> 6-Phospho-D-gluconate + H+  (cytosol)
   Genes: 1158667.3.1770_32.peg

11. 6-phosphogluconate dehydratase, EC 4.2.1.12
   6-Phospho-D-gluconate -> 2-Dehydro-3-deoxy-D-gluconate 6-phosphate + H2O  (cytosol)

12. 2-dehydro-3-deoxy-phosphogluconate aldolase, EC 4.1.2.14
   2-Dehydro-3-deoxy-D-gluconate 6-phosphate -> Glyceraldehyde 3-phosphate + Pyruvate  (cytosol)

13. Phosphogluconate Dehydrogenase, EC 1.1.1.351, 1.1.1.44
   6-Phospho-D-gluconate + NADP+ -> CO2 + NADPH + D-ribulose 5-phosphate(2-)  (cytosol)
   Genes: 1158667.3.1025_18.peg or 1158667.3.2759_18.peg

14. Ribulose 5-Phosphate 3-Epimerase, EC 5.1.3.1
   D-ribulose 5-phosphate(2-) <-> D-xylulose 5-phosphate(2-)  (cytosol)
   Genes: UMS_RS17440

15. Ribose-5-Phosphate Isomerase, EC 5.3.1.6
   alpha-D-Ribose 5-phosphate <-> D-ribulose 5-phosphate(2-)  (cytosol)
   Genes: 1158667.3.244_39.peg

16. glucose 6-phosphate dehydrogenase
   D-Glucose 6-phosphate + NADP+ -> 6-phospho-D-glucono-1,5-lactone + H+ + NADPH  (cytosol)
   Genes: 1158667.3.981_46.peg

17. Glucose dehydrogenase (ubiquinone-8 as acceptor)
   D-glucose [extracellular space] + H2O [extracellular space] + Ubiquinone-8 [cytosol] -> D-gluconate [extracellular space] + H+ [extracellular space] + Ubiquinol-8 [cytosol]

18. gluconokinase, EC 2.7.1.12
   ATP + D-gluconate -> 6-Phospho-D-gluconate + ADP + H+  (cytosol)
   Genes: UMS_RS17925

19. beta-D-Glucose:NAD+ 1-oxoreductase, EC 1.1.1.47
   beta D-glucose + NAD+ <-> Gluconolactone + H+ + NADH  (cytosol)
   Genes: 1158667.3.127_16.peg

20. beta-D-Glucose:NADP+ 1-oxoreductase, EC 1.1.1.47
   beta D-glucose + NADP+ <-> Gluconolactone + H+ + NADPH  (cytosol)
   Genes: 1158667.3.127_16.peg

21. Phosphopentomutase, EC 5.4.2.-, 5.4.2.2, 5.4.2.7
   alpha-D-Ribose 1-phosphate <-> alpha-D-Ribose 5-phosphate  (cytosol)
   Genes: UMS_RS04665

22. Phosphoribosylpyrophosphate Synthetase, EC 2.7.6.1
   ATP + alpha-D-Ribose 5-phosphate <-> AMP + H+ + 5-Phospho-alpha-D-ribose 1-diphosphate  (cytosol)
   Genes: UMS_RS17630 or UMS_RS12920

23. Ribokinase, EC 2.7.1.15
   ATP + D-ribose -> ADP + H+ + alpha-D-Ribose 5-phosphate  (cytosol)
   Genes: UMS_RS16745

24. Xylulokinase, EC 2.7.1.17
   ATP + D-xylulose -> ADP + H+ + D-xylulose 5-phosphate(2-)  (cytosol)
   Genes: UMS_RS14950

Genes: UMS_RS16745, UMS_RS04620, UMS_RS09315, 1158667.3.981_46.peg, 1158667.3.1025_18.peg, 1158667.3.2759_18.peg, UMS_RS17925, 1158667.3.127_16.peg, UMS_RS08630, 1158667.3.1770_32.peg, UMS_RS04665, UMS_RS17630, UMS_RS12920, UMS_RS17440, 1158667.3.244_39.peg, 1158667.3.15_41.peg, 1158667.3.1468_42.peg, UMS_RS14950

Subsystem: Pentose phosphate pathway